Methylglyoxal Metabolism in Ruminococcus flavefaciens FD 1
Subsystem of EMBL GEMs Ruminococcus flavefaciens FD 1, a genome-scale metabolic model of Ruminococcus flavefaciens FD 1. It holds 4 reactions and 5 genes.
The model file names no subsystems; reactions are grouped by the subsystem or pathway that their identifiers have in BiGG, VMH, KEGG or MetaCyc, so a group may be only a fragment of its pathway.

reaction | equation | compartment | EC | gene rule | PMID
GLYOX: Hydroxyacylglutathione hydrolase | H2O + (R)-S-Lactoylglutathione -> Reduced glutathione + H+ + D-Lactate | cytosol | 3.1.2.6 | WP_009987055.1 | -
LCARR: Lacaldehyde reductase (R-propane-1,2-diol forming) | H+ + D-Lactaldehyde + Nicotinamide adenine dinucleotide - reduced <-> (R)-Propane-1,2-diol + Nicotinamide adenine dinucleotide | cytosol | 1.1.1.77 | - | -
MGSA: Methylglyoxal synthase | Dihydroxyacetone phosphate -> Methylglyoxal + Phosphate | cytosol | 4.2.3.3 | WP_009984662.1 or WP_009986932.1 (can also be spontaneous) | -
ALR2: Aldose reductase (methylglyoxal) | H+ + Methylglyoxal + Nicotinamide adenine dinucleotide phosphate - reduced -> Acetol + Nicotinamide adenine dinucleotide phosphate | cytosol | 1.1.1.- | WP_009983390.1 or WP_009985140.1 | -